Cardiolipin Biosynthesis CL(22:5(7Z,10Z,13Z,16Z,19Z)/16:1(9Z)/20:4(5Z,8Z,11Z,14Z)/14:0) (SMP0237048)

Organism: Homo sapiens
Category: Metabolite Pathway / Metabolic

Description:
Cardiolipin (CL) is an important component of the inner mitochondrial membrane where it constitutes about 20% of the total lipid composition. It is essential for the optimal function of numerous enzymes that are involved in mitochondrial energy metabolism (Wikipedia). Cardiolipin biosynthesis occurs mainly in the mitochondria, but there also exists an alternative synthesis route for CDP-diacylglycerol that takes place in the endoplasmic reticulum. This second route may supplement this pathway. All membrane-localized enzymes are coloured dark green in the image. First, dihydroxyacetone phosphate (or glycerone phosphate) from glycolysis is used by the cytosolic enzyme glycerol-3-phosphate dehydrogenase [NAD(+)] to synthesize sn-glycerol 3-phosphate. Second, the mitochondrial outer membrane enzyme glycerol-3-phosphate acyltransferase esterifies an acyl-group to the sn-1 position of sn-glycerol 3-phosphate to form 1-acyl-sn-glycerol 3-phosphate (lysophosphatidic acid or LPA). Third, the enzyme 1-acyl-sn-glycerol-3-phosphate acyltransferase converts LPA into phosphatidic acid (PA or 1,2-diacyl-sn-glycerol 3-phosphate) by esterifying an acyl-group to the sn-2 position of the glycerol backbone. PA is then transferred to the inner mitochondrial membrane to continue cardiolipin synthesis. Fourth, magnesium-dependent phosphatidate cytidylyltransferase catalyzes the conversion of PA into CDP-diacylglycerol. Fifth, CDP-diacylglycerol--glycerol-3-phosphate 3-phosphatidyltransferase synthesizes phosphatidylglycerophosphate (PGP). Sixth, phosphatidylglycerophosphatase and protein-tyrosine phosphatase dephosphorylates PGP to form phosphatidylglycerol (PG). Last, cardiolipin synthase catalyzes the synthesis of cardiolipin by transferring a phosphatidyl group from a second CDP-diacylglycerol to PG. It requires a divalent metal cation cofactor.

Reactions among these elements:
1. Dihydroxyacetone phosphate + NADH => Glycerol 3-phosphate + NAD; catalysed by Glycerol-3-phosphate dehydrogenase [NAD(+)], cytoplasmic (GPD1)
2. Clupanodonoyl-CoA + Glycerol 3-phosphate => Coenzyme A + LysoPA(22:5(7Z,10Z,13Z,16Z,19Z)/0:0); catalysed by Glycerol-3-phosphate acyltransferase (GPAM)
3. LysoPA(22:5(7Z,10Z,13Z,16Z,19Z)/0:0) + Palmitoleyl-CoA => PA(22:5(7Z,10Z,13Z,16Z,19Z)/16:1(9Z)) + Coenzyme A; catalysed by 1-Acyl-sn-glycerol-3-phosphate acyltransferase epsilon (AGPAT5)
4. Cytidine triphosphate + PA(22:5(7Z,10Z,13Z,16Z,19Z)/16:1(9Z)) => Pyrophosphate + CDP-DG(22:5(7Z,10Z,13Z,16Z,19Z)/16:1(9Z)); catalysed by Phosphatidate cytidylyltransferase 2 (CDS2)
5. CDP-DG(22:5(7Z,10Z,13Z,16Z,19Z)/16:1(9Z)) + Glycerol 3-phosphate => PGP(22:5(7Z,10Z,13Z,16Z,19Z)/16:1(9Z)) + Cytidine monophosphate; catalysed by CDP-diacylglycerol--glycerol-3-phosphate 3-phosphatidyltransferase, mitochondrial (PGS1)

Proteins:
Glycerol-3-phosphate dehydrogenase [NAD(+)], cytoplasmic (GPD1, P21695); 1-Acyl-sn-glycerol-3-phosphate acyltransferase epsilon (AGPAT5, Q9NUQ2); Phosphatidate cytidylyltransferase 2 (CDS2, O95674); CDP-diacylglycerol--glycerol-3-phosphate 3-phosphatidyltransferase, mitochondrial (PGS1, Q32NB8); Phosphatidylglycerophosphatase and protein-tyrosine phosphatase 1 (PTPMT1, Q8WUK0); Cardiolipin synthase (CRLS1, Q9UJA2); Glycerol-3-phosphate acyltransferase

Genes in the diagram:
GPAM

Metabolites:
CDP-DG(22:5(7Z,10Z,13Z,16Z,19Z)/16:1(9Z)); Clupanodonoyl-CoA; Coenzyme A; Cytidine monophosphate; Cytidine triphosphate; Dihydroxyacetone phosphate; Glycerol 3-phosphate; Hydrogen Ion; LysoPA(22:5(7Z,10Z,13Z,16Z,19Z)/0:0); NAD; NADH; PA(22:5(7Z,10Z,13Z,16Z,19Z)/16:1(9Z)); Palmitoleyl-CoA; PG(16:0/16:0); PGP(22:5(7Z,10Z,13Z,16Z,19Z)/16:1(9Z)); Phosphate; Pyrophosphate; Water

References:
PMID 16678169, PMID 21173190, PMID 22409430, PMID 18238778, PMID 16460752, PMID 24549054, PMID 7772607, PMID 14702039, PMID 17974005